# Lipopolysaccharide biosynthesis - Janthinobacterium sp. LM6
KEGG pathway jal00540
Organism: Janthinobacterium sp. LM6 (Prokaryotes > Bacteria > Betaproteobacteria > Janthinobacterium)
Derived from the reference map by orthology, which does not show that the pathway is active here.
Class: Metabolism > Glycan biosynthesis and metabolism

[KDO2-lipid A biosynthesis, Raetz pathway, LpxL-LpxM type (module M00060, partly present)]
1. UDP-N-acetyl-alpha-D-glucosamine => UDP-3-O-(3-hydroxytetradecanoyl)-N-acetylglucosamine. (3R)-3-Hydroxytetradecanoyl-[acyl-carrier protein] + UDP-N-acetyl-alpha-D-glucosamine <=> Acyl-carrier protein + UDP-3-O-(3-hydroxytetradecanoyl)-N-acetylglucosamine (R04567, EC 2.3.1.129). Catalysed by UDP-N-acetylglucosamine acyltransferase: BZG29_13210.
2. UDP-3-O-(3-hydroxytetradecanoyl)-N-acetylglucosamine => UDP-3-O-(3-hydroxytetradecanoyl)-D-glucosamine. UDP-3-O-(3-hydroxytetradecanoyl)-N-acetylglucosamine + H2O <=> UDP-3-O-(3-hydroxytetradecanoyl)-D-glucosamine + Acetate (R04587, EC 3.5.1.108). Catalysed by UDP-3-O-[3-hydroxymyristoyl] N-acetylglucosamine deacetylase: BZG29_05685.
3. UDP-3-O-(3-hydroxytetradecanoyl)-D-glucosamine => UDP-2,3-bis(3-hydroxytetradecanoyl)glucosamine. UDP-3-O-(3-hydroxytetradecanoyl)-D-glucosamine + (3R)-3-Hydroxytetradecanoyl-[acyl-carrier protein] <=> UDP-2,3-bis(3-hydroxytetradecanoyl)glucosamine + Acyl-carrier protein (R04550, EC 2.3.1.191). Catalysed by UDP-3-O-[3-hydroxymyristoyl] glucosamine N-acyltransferase: BZG29_13200.
4. UDP-2,3-bis(3-hydroxytetradecanoyl)glucosamine => Lipid X. UDP-2,3-bis(3-hydroxytetradecanoyl)glucosamine + H2O <=> UMP + Lipid X (R04549, EC 3.6.1.54). Catalysed by UDP-2,3-diacylglucosamine hydrolase: BZG29_10950.
5. UDP-2,3-bis(3-hydroxytetradecanoyl)glucosamine + Lipid X => Lipid A disaccharide. UDP-2,3-bis(3-hydroxytetradecanoyl)glucosamine + Lipid X <=> UDP + Lipid A disaccharide (R04606, EC 2.4.1.182). Catalysed by lipid-A-disaccharide synthase: BZG29_13215.
6. Lipid A disaccharide => 2,3,2'3'-Tetrakis(3-hydroxytetradecanoyl)-D-glucosaminyl-1,6-beta-D-glucosamine 1,4'-bisphosphate. ATP + Lipid A disaccharide <=> ADP + 2,3,2'3'-Tetrakis(3-hydroxytetradecanoyl)-D-glucosaminyl-1,6-beta-D-glucosamine 1,4'-bisphosphate (R04657, EC 2.7.1.130). Catalysed by tetraacyldisaccharide 4'-kinase: BZG29_07965.
7. 2,3,2'3'-Tetrakis(3-hydroxytetradecanoyl)-D-glucosaminyl-1,6-beta-D-glucosamine 1,4'-bisphosphate => 3-Deoxy-D-manno-octulosonyl-lipid IV(A). 2,3,2'3'-Tetrakis(3-hydroxytetradecanoyl)-D-glucosaminyl-1,6-beta-D-glucosamine 1,4'-bisphosphate + CMP-3-deoxy-D-manno-octulosonate <=> 3-Deoxy-D-manno-octulosonyl-lipid IV(A) + CMP (R04658, EC 2.4.99.12). Catalysed by 3-deoxy-D-manno-octulosonic-acid transferase: BZG29_24930.
8. 3-Deoxy-D-manno-octulosonyl-lipid IV(A) => KDO2-lipid IVA. 3-Deoxy-D-manno-octulosonyl-lipid IV(A) + CMP-3-deoxy-D-manno-octulosonate <=> KDO2-lipid IVA + CMP (R05074, EC 2.4.99.13). Catalysed by 3-deoxy-D-manno-octulosonic-acid transferase: BZG29_24930.
9. KDO2-lipid IVA => Lauroyl-KDO2-lipid IV(A). Dodecanoyl-[acyl-carrier protein] + KDO2-lipid IVA <=> Lauroyl-KDO2-lipid IV(A) + Acyl-carrier protein (R05146, EC 2.3.1.241). Catalysed by Kdo2-lipid IVA lauroyltransferase/acyltransferase: BZG29_02765, BZG29_02770.
10. Lauroyl-KDO2-lipid IV(A) => KDO2-lipid A. Reaction R05075. No gene is listed for this step.

[Further reactions]
- Lipid IVB => Deacyl-lipid IVB. Lipid IVB + H2O <=> Deacyl-lipid IVB + (R)-3-Hydroxymyristic acid (R12198, EC 3.1.1.-). Catalysed by lipid A 3-O-deacylase: BZG29_27405.
- 2,3,2'3'-Tetrakis(3-hydroxytetradecanoyl)-D-glucosaminyl-1,6-beta-D-glucosamine 1,4'-bisphosphate => Deacyl-lipid IVA. 2,3,2'3'-Tetrakis(3-hydroxytetradecanoyl)-D-glucosaminyl-1,6-beta-D-glucosamine 1,4'-bisphosphate + H2O <=> Deacyl-lipid IVA + (R)-3-Hydroxymyristic acid (R12199, EC 3.1.1.-). Catalysed by lipid A 3-O-deacylase: BZG29_27405.
- KDO2-lipid A => (S)-2-Hydroxymyristate-modified lipid A. KDO2-lipid A + 2-Oxoglutarate + Oxygen <=> (S)-2-Hydroxymyristate-modified lipid A + Succinate + CO2 (R12210, EC 1.14.11.-). Catalysed by beta-hydroxylase: BZG29_14635.
- D-Arabinose 5-phosphate => 3-Deoxy-D-manno-octulosonate 8-phosphate. 3-Deoxy-D-manno-octulosonate 8-phosphate + Orthophosphate <=> Phosphoenolpyruvate + D-Arabinose 5-phosphate + H2O (R03254, EC 2.5.1.55). Catalysed by 2-dehydro-3-deoxyphosphooctonate aldolase (KDO 8-P synthase): BZG29_22485.
- 3-Deoxy-D-manno-octulosonate 8-phosphate => 3-Deoxy-D-manno-octulosonate. 3-Deoxy-D-manno-octulosonate 8-phosphate + H2O <=> 3-Deoxy-D-manno-octulosonate + Orthophosphate (R03350, EC 3.1.3.45). Catalysed by 3-deoxy-D-manno-octulosonate 8-phosphate phosphatase (KDO 8-P phosphatase): BZG29_03615.
- 3-Deoxy-D-manno-octulosonate => CMP-3-deoxy-D-manno-octulosonate. CTP + 3-Deoxy-D-manno-octulosonate <=> Diphosphate + CMP-3-deoxy-D-manno-octulosonate (R03351, EC 2.7.7.38). Catalysed by 3-deoxy-manno-octulosonate cytidylyltransferase (CMP-KDO synthetase): BZG29_07975.
- Sedoheptulose 7-phosphate <=> D-glycero-beta-D-manno-Heptose 7-phosphate (R05645, EC 5.3.1.28). Catalysed by D-sedoheptulose 7-phosphate isomerase: BZG29_01015, BZG29_26680.
- D-glycero-beta-D-manno-Heptose 7-phosphate => D-glycero-beta-D-manno-Heptose 1,7-bisphosphate. ATP + D-glycero-beta-D-manno-Heptose 7-phosphate <=> ADP + D-glycero-beta-D-manno-Heptose 1,7-bisphosphate (R05646, EC 2.7.1.167). Catalysed by D-glycero-beta-D-manno-heptose-7-phosphate kinase: BZG29_07715.
- D-glycero-beta-D-manno-Heptose 1,7-bisphosphate => D-glycero-beta-D-manno-Heptose 1-phosphate. D-glycero-beta-D-manno-Heptose 1,7-bisphosphate + H2O <=> D-glycero-beta-D-manno-Heptose 1-phosphate + Orthophosphate (R05647, EC 3.1.3.82). Catalysed by D-glycero-D-manno-heptose 1,7-bisphosphate phosphatase: BZG29_24915.
- D-glycero-beta-D-manno-Heptose 1-phosphate => ADP-D-glycero-beta-D-manno-heptose. ATP + D-glycero-beta-D-manno-Heptose 1-phosphate <=> Diphosphate + ADP-D-glycero-beta-D-manno-heptose (R05644, EC 2.7.7.70). Catalysed by D-glycero-beta-D-manno-heptose 1-phosphate adenylyltransferase: BZG29_05315.
- Sedoheptulose 7-phosphate <=> D-glycero-alpha-D-manno-Heptose 7-phosphate (R09769, EC 5.3.1.28). Catalysed by D-sedoheptulose 7-phosphate isomerase: BZG29_01015, BZG29_26680.
- D-glycero-alpha-D-manno-Heptose 1,7-bisphosphate => D-glycero-alpha-D-manno-Heptose 1-phosphate. D-glycero-alpha-D-manno-Heptose 1,7-bisphosphate + H2O <=> D-glycero-alpha-D-manno-Heptose 1-phosphate + Orthophosphate (R09771, EC 3.1.3.83). Catalysed by D-glycero-D-manno-heptose 1,7-bisphosphate phosphatase: BZG29_24915.
- Octadecanoyl-[acyl-carrier protein] + H. pylori KDO2-lipid IVA <=> Stearoyl-KDO2-lipid IVA + Acyl-carrier protein (R12193, EC 2.3.1.-). Catalysed by Kdo2-lipid IVA lauroyltransferase/acyltransferase: BZG29_02765, BZG29_02770.
- D-Arabinose 5-phosphate <=> D-Ribulose 5-phosphate (R01530, EC 5.3.1.13). Catalysed by arabinose-5-phosphate isomerase: BZG29_03610.
- 3-Deoxy-D-manno-octulosonyl-lipid IV(A) + CMP-3-deoxy-D-manno-octulosonate <=> Di[3-deoxy-D-manno-octulosonyl]-lipid IV(A) + CMP (R06285, EC 2.4.99.13). Catalysed by 3-deoxy-D-manno-octulosonic-acid transferase: BZG29_24930.

[Other genes on the map]
- BZG29_24935: lipopolysaccharide heptosyltransferase I [K02841; EC 2.4.99.23]
- BZG29_15525: hypothetical protein [K19353; EC 2.7.8.-]
- BZG29_24125: hypothetical protein [K02847; EC 2.4.99.26]
